Organism: Saccharomyces cerevisiae S288C
Source: YMDB

Proteins:
Probable 1-acyl-sn-glycerol-3-phosphate acyltransferase (SLC1, YDL052C, P33333); Glycerol-3-phosphate O-acyltransferase 1 (GPT1, YBL011W, P32784); Glycerol-3-phosphate O-acyltransferase 2 (GPT2, YKR067W, P36148); Lysophospholipid acyltransferase (ALE1, YOR175C, Q08548); CDP-diacylglycerol--glycerol-3-phosphate 3-phosphatidyltransferase (PGS1, YCL004W, P25578); Phosphatidate cytidylyltransferase (CDS1, YBR029C, P38221); Cardiolipin synthase (CRD1, YDL142C, Q07560); Lipase 5 (TGL5, YOR081C, Q12043); Lipase 4 (TGL4, YKR089C, P36165); Phosphatidylglycerophosphatase GEP4, mitochondrial (GEP4, YHR100C, P38812); Taz1p (N1NWI7); Cld1p (N1P9W4); Mitochondrial distribution and morphology protein 35 (MDM35, YKL053C-A, O60200); Mitochondrial distribution and morphology protein 10 (MDM10, YAL010C, P18409); Maintenance of mitochondrial morphology protein 1 (MMM1, YLL006W, P41800); Mitochondrial distribution and morphology protein 34 (MDM34, YGL219C, P53083); Phosphatidate cytidylyltransferase, mitochondrial (TAM41, YGR046W, P53230); Protein UPS1, mitochondrial (UPS1, YLR193C, Q05776); Lysophosphatidic acid:oleoyl-CoA acyltransferase 1 (LOA1, YPR139C, Q06508); Mitochondrial distribution and morphology protein 12 (MDM12, YOL009C, Q92328)

Metabolites:
Coenzyme A; Glycerol 3-phosphate; Pyrophosphate; LPA(16:0/0:0); Cytidine triphosphate; Palmityl-CoA; Dihydroxyacetone phosphate; Cytidine monophosphate; NADPH; NADP; hexadec-2-enoyl-CoA; palmitoyl-CoA; hydron; water; phosphate; PA(16:0/16:1(9Z)); CL(14:1(9Z)/15:1(9Z)/20:1(13Z)/23:1(9Z)); 1-MLCL(0:0/16:0/16:0/16:0); 2-MLCL(16:0/16:0/16:0/0:0); CDP-DG(14:1(9Z)/15:1(9Z)); CDP-DG(20:1(13Z)/23:1(9Z)); PA(14:1(9Z)/15:1(9Z)); PGP(16:0/16:0); PG(16:0/16:0); Glycerone phosphate

Reactions of these enzymes among the pathway's metabolites:
1. PA(14:1(9Z)/15:1(9Z)) + Hydrogen Ion + Cytidine triphosphate => Pyrophosphate + CDP-DG(14:1(9Z)/15:1(9Z)); enzyme: Phosphatidate cytidylyltransferase (CDS1), Phosphatidate cytidylyltransferase, mitochondrial (TAM41)
2. CDP-DG(14:1(9Z)/15:1(9Z)) + Glycerol 3-phosphate => PGP(16:0/16:0) + Hydrogen Ion + Cytidine monophosphate; enzyme: CDP-diacylglycerol--glycerol-3-phosphate 3-phosphatidyltransferase (PGS1)
3. PGP(16:0/16:0) + water => phosphate + PG(16:0/16:0); enzyme: Phosphatidylglycerophosphatase GEP4, mitochondrial (GEP4)
4. PG(16:0/16:0) + CDP-DG(20:1(13Z)/23:1(9Z)) => Cytidine monophosphate + Hydrogen Ion + CL(14:1(9Z)/15:1(9Z)/20:1(13Z)/23:1(9Z)); enzyme: Cardiolipin synthase (CRD1)
5. CL(14:1(9Z)/15:1(9Z)/20:1(13Z)/23:1(9Z)) => 1-MLCL(0:0/16:0/16:0/16:0); enzyme: Cld1p (N1P9W4)
6. 2-MLCL(16:0/16:0/16:0/0:0) => CL(14:1(9Z)/15:1(9Z)/20:1(13Z)/23:1(9Z)); enzyme: Taz1p (N1NWI7)

Pathway: Cardiolipin Biosynthesis CL(14:1(9Z)/15:1(9Z)/20:1(13Z)/23:1(9Z)) (PW010986)